Lactobacillus rhamnosus strain Lr053 (Tjmoutinho/Lactobacillus): Ascorbate and aldarate metabolism
Organism: Lacticaseibacillus rhamnosus
3 reactions and 4 genes.
The model file names no subsystems; reactions are grouped by the subsystem or pathway that their identifiers have in BiGG, VMH, KEGG or MetaCyc, so a group may be only a fragment of its pathway.

- D-Mucic acid => H2O + 5-Dehydro-4-deoxy-D-glucarate in the cytosol. galactarate hydro-lyase (5-dehydro-4-deoxy-D-glucarate-forming) (EC 4.2.1.42), encoded by 47715__SBML_DOT`SBML_DOT__peg_._162.
- H2O + L-Ascorbate 6-phosphate => 3-keto-L-gulonate-6-phosphate in the cytosol. L-ascorbate 6-phosphate lactonase (EC 3.1.1.-), encoded by 47715__SBML_DOT`SBML_DOT__peg_._1203 or 47715__SBML_DOT`SBML_DOT__peg_._38.
- Phosphate + H+ + GDP-L-galactose <=> GDP + L-Galactose 1-phosphate in the cytosol. rxn07493 (EC 2.7.7.-, 2.7.7.69), encoded by 47715__SBML_DOT`SBML_DOT__peg_._3378.